Fatty acid elongation in Lactobacillus johnsonii
Subsystem of Lactobacillus johnsonii strain UMNLJ94 (Tjmoutinho/Lactobacillus), a genome-scale metabolic model of Lactobacillus johnsonii. It holds 6 reactions and 1 gene.
The model file names no subsystems; reactions are grouped by the subsystem or pathway that their identifiers have in BiGG, VMH, KEGG or MetaCyc, so a group may be only a fragment of its pathway.

reaction | equation | compartment | EC | gene rule | PMID
rxn03248_c: Hexanoyl-CoA:acetyl-CoA C-acyltransferase | Acetyl-CoA + Hexanoyl-CoA ⇌ CoA + 3-Oxooctanoyl-CoA | cytosol | 2.3.1.16 | 33959_._347_._peg_._846 | -
rxn02680_c: Octanoyl-CoA:acetyl-CoA C-acyltransferase | Acetyl-CoA + Octanoyl-CoA ⇌ CoA + 3-Oxodecanoyl-CoA | cytosol | 2.3.1.16 | 33959_._347_._peg_._846 | -
rxn02804_c: myristoyl-CoA:acetylCoA C-myristoyltransferase | Acetyl-CoA + Myristoyl-CoA ⇌ CoA + 3-Oxopalmitoyl-CoA | cytosol | 2.3.1.155, 2.3.1.16 | 33959_._347_._peg_._846 | -
rxn03243_c: Decanoyl-CoA:acetyl-CoA C-acyltransferase | Acetyl-CoA + Decanoyl-CoA ⇌ CoA + 3-Oxododecanoyl-CoA | cytosol | 2.3.1.16 | 33959_._347_._peg_._846 | -
rxn00874_c: butanoyl-CoA:acetyl-CoA C-butanoyltransferase | Acetyl-CoA + Butyryl-CoA ⇌ CoA + 3-Oxohexanoyl-CoA | cytosol | 2.3.1.16, 2.3.1.9 | 33959_._347_._peg_._846 or 33959_._347_._peg_._846 | -
rxn06510_c: Lauroyl-CoA:acetyl-CoA C-acyltransferase | Acetyl-CoA + Lauroyl-CoA ⇌ CoA + 3-Oxotetradecanoyl-CoA | cytosol | 2.3.1.16 | 33959_._347_._peg_._846 | -